De Novo Triacylglycerol Biosynthesis TG(18:3(9Z,12Z,15Z)/20:1(11Z)/22:4(7Z,10Z,13Z,16Z)) (SMP0075885, PW076901)

Organism: Bos taurus
Category: Metabolic

Description:
A triglyceride (TG, triacylglycerol, TAG, or triacylglyceride) is an ester derived from glycerol and three fatty acids. Triglycerides are the main constituents of body fat in humans and other animals, as well as vegetable fat. They are also present in the blood to enable the bidirectional transference of adipose fat and blood glucose from the liver, and are a major component of human skin oils (Wikipedia). De novo biosynthesis of triglycerides is also known as the phosphatidic acid pathway, and it is mainly associated with the liver and adipose tissue. All membrane-localized enzymes are coloured dark green in the image. First, dihydroxyacetone phosphate (or glycerone phosphate) from glycolysis is used by the cytosolic enzyme glycerol-3-phosphate dehydrogenase [NAD(+)] to synthesize sn-glycerol 3-phosphate. Second, the mitochondrial outer membrane enzyme glycerol-3-phosphate acyltransferase esterifies an acyl-group to the sn-1 position of sn-glycerol 3-phosphate to form 1-acyl-sn-glycerol 3-phosphate (lysophosphatidic acid or LPA). The next three steps are localized to the endoplasmic reticulum membrane. The enzyme 1-acyl-sn-glycerol-3-phosphate acyltransferase converts LPA into phosphatidic acid (1,2-diacyl-sn-glycerol 3-phosphate) by esterifying an acyl-group to the sn-2 position of the glycerol backbone. Next, magnesium-dependent phosphatidate phosphatase catalyzes the conversion of phosphatidic acid into diacylglycerol. Last, the enzyme diacylglycerol O-acyltransferase synthesizes triacylglycerol from diacylglycerol and a fatty acyl-CoA.

Steps:
1. NADH + Dihydroxyacetone phosphate + Hydrogen Ion => NAD + Glycerol 3-phosphate; enzyme: Glycerol-3-phosphate dehydrogenase [NAD(+)], cytoplasmic (GPD1)
2. alpha-Linolenoyl-CoA + Glycerol 3-phosphate => Coenzyme A + LPA(18:3(9Z,12Z,15Z)/0:0); enzyme: Dihydroxyacetone phosphate acyltransferase (GNPAT)
3. Transport: LPA(18:3(9Z,12Z,15Z)/0:0) [Mitochondrial Outer Membrane] => LPA(18:3(9Z,12Z,15Z)/0:0) [Endoplasmic Reticulum Membrane]
4. Gondoyl-CoA + LPA(18:3(9Z,12Z,15Z)/0:0) => Coenzyme A + PA(18:3(9Z,12Z,15Z)/20:1(11Z)); enzyme: 1-acyl-sn-glycerol-3-phosphate acyltransferase alpha (AGPAT1)
5. PA(18:3(9Z,12Z,15Z)/20:1(11Z)) + Water => DG(18:3(9Z,12Z,15Z)/20:1(11Z)/0:0) + Phosphate; enzyme: Lipin 1 (LPIN1)
6. DG(18:3(9Z,12Z,15Z)/20:1(11Z)/0:0) + Adrenoyl-CoA => Coenzyme A + TG(18:3(9Z,12Z,15Z)/20:1(11Z)/22:4(7Z,10Z,13Z,16Z)); enzyme: Diacylglycerol O-acyltransferase 1 (DGAT1)

Linked pathways:
Glycolysis via Dihydroxyacetone phosphate

Proteins:
Glycerol-3-phosphate dehydrogenase [NAD(+)], cytoplasmic (GPD1, Q5EA88); Dihydroxyacetone phosphate acyltransferase (GNPAT, A4IF87); Lipin 1 (LPIN1, E1BPE8); Diacylglycerol O-acyltransferase 1 (DGAT1, Q8MK44); 1-acyl-sn-glycerol-3-phosphate acyltransferase alpha (AGPAT1, Q95JH2)

Metabolites:
Adrenoyl-CoA; Coenzyme A; DG(18:3(9Z,12Z,15Z)/20:1(11Z)/0:0); Dihydroxyacetone phosphate; Glycerol 3-phosphate; Gondoyl-CoA; Hydrogen Ion; LPA(18:3(9Z,12Z,15Z)/0:0); NAD; NADH; PA(18:3(9Z,12Z,15Z)/20:1(11Z)); Phosphate; TG(18:3(9Z,12Z,15Z)/20:1(11Z)/22:4(7Z,10Z,13Z,16Z)); Water; alpha-Linolenoyl-CoA

References:
PMID 8944226